One subsystem of 1262915.0 (lanl/friendlyNets), a genome-scale metabolic model of Phascolarctobacterium sp. CAG:266: 81 reactions and 78 genes.
The model file names no subsystems; reactions are grouped by the subsystem or pathway that their identifiers have in BiGG, VMH, KEGG or MetaCyc, so a group may be only a fragment of its pathway.

1. L-methionine R-oxide transport via ABC system
   L-methionine R-oxide [extracellular space] + H2O [cytosol] + ATP [cytosol] => L-methionine R-oxide [cytosol] + ADP [cytosol] + Phosphate [cytosol] + H+ [cytosol]
   Genes: CDB35539.1 or CDB34895.1

2. Lead (Pb+2) ABC transporter
   Pb [cytosol] + H2O [cytosol] + ATP [cytosol] => Pb [extracellular space] + ADP [cytosol] + Phosphate [cytosol] + H+ [cytosol]
   Genes: CDB35052.1 or CDB36100.1 or CDB34678.1 or CDB36107.1 or CDB36106.1

3. Na+/Proline-L symporter
   L-Proline [extracellular space] + Na+ [extracellular space] <=> L-Proline [cytosol] + Na+ [cytosol]
   Genes: CDB35255.1 or CDB35254.1

4. Cadmium-translocating P-type ATPase, EC 3.6.3.3, 3.6.3.46, 3.A.3.-.-
   Cd2+ [cytosol] + H2O [cytosol] + ATP [cytosol] => Cd2+ [extracellular space] + ADP [cytosol] + Phosphate [cytosol] + H+ [cytosol]
   Genes: CDB35052.1 or CDB36100.1 or CDB34678.1 or CDB36107.1 or CDB36106.1

5. Cob(1)alamin transport via ABC system (periplasm), EC 3.6.3.33
   Cbl [extracellular space] + H2O [cytosol] + ATP [cytosol] => Cbl [cytosol] + ADP [cytosol] + Phosphate [cytosol] + H+ [cytosol]
   Genes: CDB35044.1 or CDB35045.1

6. ATP phosphohydrolase (glycerol-3-phosphate-importing), EC 3.6.3.20, 7.6.2.j
   Glycerol-3-phosphate [extracellular space] + H2O [cytosol] + ATP [cytosol] => Glycerol-3-phosphate [cytosol] + ADP [cytosol] + Phosphate [cytosol] + H+ [cytosol]
   Genes: CDB34478.1

7. Na+/glutamate symport
   L-Glutamate [extracellular space] + Na+ [extracellular space] <=> L-Glutamate [cytosol] + Na+ [cytosol]
   Genes: CDB36240.1 or CDB35669.1 or CDB34808.1

8. GLUt2
   L-Glutamate [extracellular space] + H+ [extracellular space] <=> L-Glutamate [cytosol] + H+ [cytosol]
   Genes: CDB35669.1 or CDB34808.1

9. nonpolar-amino-acid-transporting ATPase, EC 3.6.3.22
   L-Leucine [extracellular space] + H2O [cytosol] + ATP [cytosol] => L-Leucine [cytosol] + ADP [cytosol] + Phosphate [cytosol] + H+ [cytosol]
   Genes: CDB34828.1 or CDB35514.1 or CDB35513.1 or CDB34829.1 or CDB34830.1 or CDB34825.1 or CDB35517.1 or CDB35515.1 or CDB34827.1 or CDB35516.1 or CDB34826.1

10. chromate transport out via proton antiport, EC 2.A.51.-.-
   H+ [extracellular space] + chromate [cytosol] <=> chromate [extracellular space] + H+ [cytosol]
   Genes: CDB34718.1 or CDB34717.1

11. oligopeptide-transporting ATPase, EC 3.6.3.23, 3.A.1.5.-
   Cys-Gly [extracellular space] + H2O [cytosol] + ATP [cytosol] => Cys-Gly [cytosol] + ADP [cytosol] + Phosphate [cytosol] + H+ [cytosol]
   Genes: CDB35059.1 or CDB35058.1

12. Ammonia transport via diffusion
   NH3 [extracellular space] <=> NH3 [cytosol]
   Genes: CDB36246.1

13. hexanesulfonate transport via ABC system
   hexanesulfonate [extracellular space] + H2O [cytosol] + ATP [cytosol] => hexanesulfonate [cytosol] + ADP [cytosol] + Phosphate [cytosol] + H+ [cytosol]
   Genes: CDB34665.1

14. phosphate-transporting ATPase, EC 3.6.3.27, 3.A.1.7.-, 7.3.2.1
   Phosphate [extracellular space] + H2O [cytosol] + ATP [cytosol] => ADP [cytosol] + 2 Phosphate [cytosol] + H+ [cytosol]
   Genes: CDB35522.1 or CDB35521.1 or CDB35520.1 or CDB35519.1

15. nonpolar-amino-acid-transporting ATPase, EC 3.6.3.22
   L-Methionine [extracellular space] + H2O [cytosol] + ATP [cytosol] => L-Methionine [cytosol] + ADP [cytosol] + Phosphate [cytosol] + H+ [cytosol]
   Genes: CDB35539.1 or CDB34895.1 or CDB35540.1

16. Transport of citrate, extracellular, EC 2.A.1.6.-
   Citrate [extracellular space] + H+ [extracellular space] <=> Citrate [cytosol] + H+ [cytosol]
   Genes: CDB34870.1

17. Citrate transport via succinate antiport (periplasm)
   Succinate [cytosol] + Citrate [extracellular space] <=> Succinate [extracellular space] + Citrate [cytosol]
   Genes: CDB34527.1

18. zinc transport via ABC system, EC 3.A.1.15.-, 7.2.2.s
   Zn2+ [extracellular space] + H2O [cytosol] + ATP [cytosol] => Zn2+ [cytosol] + ADP [cytosol] + Phosphate [cytosol] + H+ [cytosol]
   Genes: CDB36019.1 or CDB36020.1 or CDB36018.1

19. ethanesulfonate transport via ABC system
   ethanesulfonate [extracellular space] + H2O [cytosol] + ATP [cytosol] => ethanesulfonate [cytosol] + ADP [cytosol] + Phosphate [cytosol] + H+ [cytosol]
   Genes: CDB34665.1

20. ATP phosphohydrolase (taurine-importing), EC 3.6.3.36, 3.A.1.17.-
   Taurine [extracellular space] + H2O [cytosol] + ATP [cytosol] => Taurine [cytosol] + ADP [cytosol] + Phosphate [cytosol] + H+ [cytosol]
   Genes: CDB34665.1

21. spermidine transport via ABC system, EC 3.6.3.31
   Spermidine [extracellular space] + H2O [cytosol] + ATP [cytosol] => Spermidine [cytosol] + ADP [cytosol] + Phosphate [cytosol] + H+ [cytosol]
   Genes: CDB34856.1 or CDB34859.1 or CDB34858.1 or CDB34494.1 or CDB34855.1 or CDB34857.1 or CDB34481.1

22. Pantothenate sodium symporter (periplasm)
   PAN [extracellular space] + Na+ [extracellular space] <=> PAN [cytosol] + Na+ [cytosol]
   Genes: CDB35234.1

23. D-methionine transport via ABC system, EC 7.4.2.j
   D-Methionine [extracellular space] + H2O [cytosol] + ATP [cytosol] => D-Methionine [cytosol] + ADP [cytosol] + Phosphate [cytosol] + H+ [cytosol]
   Genes: CDB35539.1 or CDB34895.1

24. Aspartate-H+ symport
   L-Aspartate [extracellular space] + H+ [extracellular space] <=> L-Aspartate [cytosol] + H+ [cytosol]
   Genes: CDB35669.1 or CDB34808.1

25. L-alanine transport in via proton symport
   L-Alanine [extracellular space] + H+ [extracellular space] <=> L-Alanine [cytosol] + H+ [cytosol]
   Genes: CDB35778.1

26. Alanine-Sodium symporter
   L-Alanine [extracellular space] + Na+ [extracellular space] <=> L-Alanine [cytosol] + Na+ [cytosol]
   Genes: CDB35778.1

27. Gly-Cys ABC transporters, EC 3.A.1.5.-
   Gly-Cys [extracellular space] + H2O [cytosol] + ATP [cytosol] => ADP [cytosol] + Phosphate [cytosol] + H+ [cytosol] + Gly-Cys [cytosol]
   Genes: CDB35056.1 or CDB35055.1

28. putrescine transport via ABC system, EC 3.6.3.31
   Putrescine [extracellular space] + H2O [cytosol] + ATP [cytosol] => ADP [cytosol] + Phosphate [cytosol] + H+ [cytosol] + Putrescine [cytosol]
   Genes: CDB34856.1 or CDB34859.1 or CDB34858.1 or CDB34494.1 or CDB34855.1 or CDB34857.1 or CDB34481.1

29. allantoin transport in via proton symport
   Allantoin [extracellular space] + H+ [extracellular space] <=> Allantoin [cytosol] + H+ [cytosol]
   Genes: CDB34917.1

30. ATP phosphohydrolase (vitamin B12-importing), EC 3.6.3.33
   Vitamin B12r [extracellular space] + H2O [cytosol] + ATP [cytosol] => Vitamin B12r [cytosol] + ADP [cytosol] + Phosphate [cytosol] + H+ [cytosol]
   Genes: CDB35045.1

31. D-alanine transport via proton symport, EC 2.A.3.1.-
   D-Alanine [extracellular space] + H+ [extracellular space] <=> H+ [cytosol] + D-Alanine [cytosol]
   Genes: CDB35778.1

32. cytosine transport in via proton symport
   Cytosine [extracellular space] + H+ [extracellular space] <=> H+ [cytosol] + Cytosine [cytosol]
   Genes: CDB34917.1

33. Thiamine transporter
   Thiamin [extracellular space] + H+ [extracellular space] <=> Thiamin [cytosol] + H+ [cytosol]
   Genes: CDB34917.1

34. iron (II) transport via diffusion (extracellular to periplasm)
   Fe2+ [cytosol] <=> Fe2+ [extracellular space]
   Genes: CDB35433.1 or CDB36164.1

35. Maltose-ABC transport, EC 3.6.3.18, 3.6.3.19, 3.A.1.1.-
   Maltose [extracellular space] + H2O [cytosol] + ATP [cytosol] => Maltose [cytosol] + ADP [cytosol] + Phosphate [cytosol] + H+ [cytosol]
   Genes: CDB34480.1

36. Isethionate transport via ABC system
   Isethionate [extracellular space] + H2O [cytosol] + ATP [cytosol] => Isethionate [cytosol] + ADP [cytosol] + Phosphate [cytosol] + H+ [cytosol]
   Genes: CDB34665.1

37. butanesulfonate transport via ABC system
   butanesulfonate [extracellular space] + H2O [cytosol] + ATP [cytosol] => butanesulfonate [cytosol] + ADP [cytosol] + Phosphate [cytosol] + H+ [cytosol]
   Genes: CDB34665.1

38. L-tryptophan transport in via proton symport, EC 2.A.3.1.-
   L-Tryptophan [extracellular space] + H+ [extracellular space] <=> L-Tryptophan [cytosol] + H+ [cytosol]
   Genes: CDB34549.1

39. phosphonate-transporting ATPase, EC 3.6.3.28, 7.3.2.2
   Phosphonate [extracellular space] + H2O [cytosol] + ATP [cytosol] => Phosphonate [cytosol] + ADP [cytosol] + Phosphate [cytosol] + H+ [cytosol]
   Genes: CDB34814.1 or CDB34817.1 or CDB34815.1 or CDB34816.1

40. cobalt (Co+2) transport via diffusion (extracellular to periplasm)
   Co2+ [cytosol] <=> Co2+ [extracellular space]
   Genes: CDB36034.1

41. L-methionine S-oxide transport via ABC system
   L-Methionine S-oxide [extracellular space] + H2O [cytosol] + ATP [cytosol] => L-Methionine S-oxide [cytosol] + ADP [cytosol] + Phosphate [cytosol] + H+ [cytosol]
   Genes: CDB35539.1 or CDB34895.1

42. Mercury (Hg+2) ABC transporter (periplasm)
   Hg2+ [cytosol] + H2O [cytosol] + ATP [cytosol] => Hg2+ [extracellular space] + ADP [cytosol] + Phosphate [cytosol] + H+ [cytosol]
   Genes: CDB35052.1 or CDB36100.1 or CDB34678.1 or CDB36107.1 or CDB36106.1

43. cysteate transport via ABC system
   L-Cysteate [extracellular space] + H2O [cytosol] + ATP [cytosol] => L-Cysteate [cytosol] + ADP [cytosol] + Phosphate [cytosol] + H+ [cytosol]
   Genes: CDB34665.1

44. phosphate transport in/out via three Na+ symporter, EC 2.A.58.-.-
   Phosphate [extracellular space] + 3 Na+ [extracellular space] <=> Phosphate [cytosol] + 3 Na+ [cytosol]
   Genes: CDB36153.1

45. MOPS transport via ABC system
   MOPS [extracellular space] + H2O [cytosol] + ATP [cytosol] => MOPS [cytosol] + ADP [cytosol] + Phosphate [cytosol] + H+ [cytosol]
   Genes: CDB34665.1

46. monosaccharide-transporting ATPase, EC 3.6.3.17
   D-Ribose [extracellular space] + H2O [cytosol] + ATP [cytosol] => ADP [cytosol] + Phosphate [cytosol] + H+ [cytosol] + D-Ribose [cytosol]
   Genes: CDB35940.1 or CDB35937.1 or CDB35939.1 or CDB35938.1

47. sulfoacetate transport via ABC system
   Sulfoacetate [extracellular space] + H2O [cytosol] + ATP [cytosol] => Sulfoacetate [cytosol] + ADP [cytosol] + Phosphate [cytosol] + H+ [cytosol]
   Genes: CDB34665.1

48. sulfate transport in via proton symport, EC 2.A.53.-.-
   Sulfate [extracellular space] + H+ [extracellular space] <=> Sulfate [cytosol] + H+ [cytosol]
   Genes: CDB34933.1

49. nonpolar-amino-acid-transporting ATPase, EC 3.6.3.22
   L-Isoleucine [extracellular space] + H2O [cytosol] + ATP [cytosol] => L-Isoleucine [cytosol] + ADP [cytosol] + Phosphate [cytosol] + H+ [cytosol]
   Genes: CDB35513.1 or CDB34829.1 or CDB34830.1 or CDB34825.1 or CDB35517.1 or CDB35515.1 or CDB34827.1 or CDB35516.1 or CDB34826.1 or CDB34828.1 or CDB35514.1

50. Vitamin ABC transport
   Vitamin B12 [extracellular space] + H2O [cytosol] + ATP [cytosol] => Vitamin B12 [cytosol] + ADP [cytosol] + Phosphate [cytosol] + H+ [cytosol]
   Genes: CDB35044.1 or CDB35045.1

51. methanesulfonate transport via ABC system
   methanesulfonate [extracellular space] + H2O [cytosol] + ATP [cytosol] => methanesulfonate [cytosol] + ADP [cytosol] + Phosphate [cytosol] + H+ [cytosol]
   Genes: CDB34665.1

52. Uracil permease, EC 2.A.40.-.-
   Uracil [extracellular space] + H+ [extracellular space] <=> H+ [cytosol] + Uracil [cytosol]
   Genes: CDB34917.1 or CDB35639.1 or CDB35639.1

53. ATP phosphohydrolase (polar-amino-acid-importing), EC 3.6.3.21, 7.4.2.1
   L-Glutamine [extracellular space] + H2O [cytosol] + ATP [cytosol] => ADP [cytosol] + Phosphate [cytosol] + L-Glutamine [cytosol] + H+ [cytosol]
   Genes: CDB35106.1 or CDB35107.1 or CDB35108.1

54. nonpolar-amino-acid-transporting ATPase, EC 3.6.3.22
   L-Valine [extracellular space] + H2O [cytosol] + ATP [cytosol] => L-Valine [cytosol] + ADP [cytosol] + Phosphate [cytosol] + H+ [cytosol]
   Genes: CDB35513.1 or CDB34829.1 or CDB34830.1 or CDB34825.1 or CDB35517.1 or CDB35515.1 or CDB34827.1 or CDB35516.1 or CDB34826.1 or CDB34828.1 or CDB35514.1

55. L-lysine transport out via proton antiport reversible
   L-Lysine [cytosol] + H+ [extracellular space] <=> L-Lysine [extracellular space] + H+ [cytosol]
   Genes: CDB36116.1

56. 2-Aminoethylphosphonate transport via ABC system
   Ciliatine [extracellular space] + H2O [cytosol] + ATP [cytosol] => ADP [cytosol] + Phosphate [cytosol] + H+ [cytosol] + Ciliatine [cytosol]
   Genes: CDB34812.1 or CDB34811.1 or CDB34810.1

57. Adenosylcobalamin transport via ABC system (periplasm), EC 3.6.3.33
   Calomide [extracellular space] + H2O [cytosol] + ATP [cytosol] => ADP [cytosol] + Phosphate [cytosol] + H+ [cytosol] + Calomide [cytosol]
   Genes: CDB35045.1 or CDB35044.1

58. D-alanyl-D-alanine (DalaDala) transport via ABC system (periplasm), EC 3.6.3.23
   Ala-Ala [extracellular space] + H2O [cytosol] + ATP [cytosol] => ADP [cytosol] + Phosphate [cytosol] + H+ [cytosol] + Ala-Ala [cytosol]
   Genes: CDB35059.1 or CDB35058.1

59. TRANS-RXN-213.ce
   Oxalate [extracellular space] + Formate [cytosol] <=> Formate [extracellular space] + Oxalate [cytosol]
   Genes: CDB34716.1

60. H2Ot5
   H2O [cytosol] => H2O [extracellular space]

61. ATP phosphohydrolase (ferric-ion-transporting), EC 3.6.3.30, 7.2.2.e
   fe3 [extracellular space] + H2O [cytosol] + ATP [cytosol] => fe3 [cytosol] + ADP [cytosol] + Phosphate [cytosol] + H+ [cytosol]

62. O2 transport via diffusion
   O2 [extracellular space] <=> O2 [cytosol]

63. CO2 transporter via diffusion
   CO2 [extracellular space] <=> CO2 [cytosol]

64. AMP transport in/out via proton symport
   AMP [extracellular space] + H+ [extracellular space] => AMP [cytosol] + H+ [cytosol]

65. Glycogen transport via proton symport
   H+ [extracellular space] + Glycogen [extracellular space] => Glycogen [cytosol] + H+ [cytosol]

66. calcium transport in/out via proton antiporter, EC 2.A.19.-.-
   Ca2+ [extracellular space] + H+ [cytosol] => Ca2+ [cytosol] + H+ [extracellular space]

67. Dephospho-CoA transporter
   2 H+ [extracellular space] + Dephospho-CoA [extracellular space] => 2 H+ [cytosol] + Dephospho-CoA [cytosol]

68. Xanthine ion-coupled transport, EC 2.A.40.-.-
   H+ [extracellular space] + XAN [extracellular space] => H+ [cytosol] + XAN [cytosol]

69. ammonium transport out via K+ antiport
   NH3 [cytosol] + K+ [extracellular space] => NH3 [extracellular space] + K+ [cytosol]

70. Heme transport via ABC system
   H2O [cytosol] + ATP [cytosol] + Heme [extracellular space] => ADP [cytosol] + Phosphate [cytosol] + Heme [cytosol] + H+ [cytosol]

71. HISt2
   H+ [extracellular space] + L-Histidine [extracellular space] => H+ [cytosol] + L-Histidine [cytosol]

72. NADP transporter
   NADP [extracellular space] => NADP [cytosol]

73. manganese transport in via proton symport, EC 2.A.55.-.-
   Mn2+ [extracellular space] + H+ [extracellular space] => Mn2+ [cytosol] + H+ [cytosol]

74. Biotin ABC transporter
   H2O [cytosol] + ATP [cytosol] + BIOT [extracellular space] => ADP [cytosol] + Phosphate [cytosol] + H+ [cytosol] + BIOT [cytosol]

75. folate transport via proton simport
   H+ [extracellular space] + Folate [extracellular space] => H+ [cytosol] + Folate [cytosol]

76. 1,2 diacylglycerol transport via flipping (periplasm to cytoplasm, n-C18:0)
   1,2-Diacyl-sn-glycerol dioctadecanoyl [extracellular space] => 1,2-Diacyl-sn-glycerol dioctadecanoyl [cytosol]

77. Chloride/proton antiport
   H+ [cytosol] + 2 Cl- [extracellular space] => H+ [extracellular space] + 2 Cl- [cytosol]

78. Copper transport via ABC system
   Cu2+ [extracellular space] + H2O [cytosol] + ATP [cytosol] => Cu2+ [cytosol] + ADP [cytosol] + Phosphate [cytosol] + H+ [cytosol]
   Genes: CDB35052.1 or CDB36100.1 or CDB34678.1 or CDB36107.1 or CDB36106.1

79. Copper-transporting ATPase, EC 3.6.3.-, 3.6.3.4, 3.A.3.-.-
   H2O [cytosol] + ATP [cytosol] + Cu2+ [cytosol] => ADP [cytosol] + Phosphate [cytosol] + Cu2+ [extracellular space] + H+ [cytosol]
   Genes: CDB35052.1 or CDB36100.1 or CDB34678.1 or CDB36107.1 or CDB36106.1

80. magnesium transport in/out via permease (no H+), EC 1.A.35.-.-
   Mg [cytosol] <=> Mg [extracellular space]
   Genes: CDB36034.1

81. Mg2+-importing ATPase, EC 3.6.3.2, 7.2.2.m
   H2O [cytosol] + ATP [cytosol] + Mg [extracellular space] => ADP [cytosol] + Phosphate [cytosol] + H+ [cytosol] + Mg [cytosol]

Subsystem: Transport